# Degradation of aromatic compounds - Cereibacter azotoformans
KEGG pathway cazt01220
Organism: Cereibacter azotoformans (Prokaryotes > Bacteria > Alphaproteobacteria > Cereibacter)
Genes are placed on KEGG's reference pathway by orthology. The organism may not use every step.
Class: Pathway map

Reactions
- trans-Cinnamate => cis-3-(3-Carboxyethenyl)-3,5-cyclohexadiene-1,2-diol. trans-Cinnamate + Oxygen + NADH + H+ <=> cis-3-(3-Carboxyethenyl)-3,5-cyclohexadiene-1,2-diol + NAD+ (R06783, EC 1.14.12.19). Catalysed by 3-phenylpropionate/trans-cinnamate dioxygenase ferredoxin reductase component: LV780_12835.
- 2-Oxo-2,3-dihydrofuran-5-acetate => 3-Oxoadipate. 2-Oxo-2,3-dihydrofuran-5-acetate + H2O <=> 3-Oxoadipate (R02991, EC 3.1.1.24). Catalysed by 3-oxoadipate enol-lactonase: pcaD (LV780_10135).
- 2-Carboxy-2,5-dihydro-5-oxofuran-2-acetate => 2-Oxo-2,3-dihydrofuran-5-acetate. 2-Carboxy-2,5-dihydro-5-oxofuran-2-acetate <=> 2-Oxo-2,3-dihydrofuran-5-acetate + CO2 (R03470, EC 4.1.1.44). Catalysed by 4-carboxymuconolactone decarboxylase: LV780_08875.
- Phenol => 4-Hydroxybenzoate. 4-Hydroxybenzoate <=> Phenol + CO2 (R01238, EC 4.1.1.61). Catalysed by flavin prenyltransferase: LV780_10880.
- Phenylpropanoate => cis-3-(Carboxy-ethyl)-3,5-cyclo-hexadiene-1,2-diol. Phenylpropanoate + Oxygen + NADH + H+ <=> cis-3-(Carboxy-ethyl)-3,5-cyclo-hexadiene-1,2-diol + NAD+ (R06782, EC 1.14.12.19). Catalysed by 3-phenylpropionate/trans-cinnamate dioxygenase ferredoxin reductase component: LV780_12835.
- 1-Hydroxymethylnaphthalene => 1-Naphthaldehyde. 1-Hydroxymethylnaphthalene + NAD+ <=> 1-Naphthaldehyde + NADH + H+ (R06917, EC 1.1.1.1). Catalysed by S-(hydroxymethyl)glutathione dehydrogenase / alcohol dehydrogenase: LV780_08630.
- (2-Naphthyl)methanol => 2-Naphthaldehyde. (2-Naphthyl)methanol + NAD+ <=> 2-Naphthaldehyde + NADH + H+ (R06927, EC 1.1.1.1). Catalysed by S-(hydroxymethyl)glutathione dehydrogenase / alcohol dehydrogenase: LV780_08630.
